# Biosynthesis of secondary metabolites - Lonsdalea britannica (part 3 of 3)
KEGG pathway lbq01110
Organism: Lonsdalea britannica (Prokaryotes > Bacteria > Enterobacteria > Lonsdalea)
Genes are placed on KEGG's reference pathway by orthology. The organism may not use every step.

## Further reactions
* Phosphatidate <=> 1-Acyl-sn-glycerol 3-phosphate. Phosphatidate + CoA <=> 1-Acyl-sn-glycerol 3-phosphate + Acyl-CoA (R02241, EC 2.3.1.51). Catalysed by 1-acyl-sn-glycerol-3-phosphate acyltransferase: CKQ53_06830.
* 1,2-Diacyl-sn-glycerol <=> Phosphatidate. ATP + 1,2-Diacyl-sn-glycerol <=> ADP + Phosphatidate (R02240, EC 2.7.1.107). Catalysed by diacylglycerol kinase (ATP): CKQ53_07645.
* Phosphatidylcholine <=> (9Z,12Z,15Z)-Octadecatrienoic acid. Phosphatidylcholine + H2O <=> 1-Acyl-sn-glycero-3-phosphocholine + (9Z,12Z,15Z)-Octadecatrienoic acid (R07859, EC 3.1.1.4). Catalysed by phospholipase A1/A2: CKQ53_03930.
* Phosphatidylcholine <=> (9Z,12Z,15Z)-Octadecatrienoic acid. Phosphatidylcholine + H2O <=> 2-Acyl-sn-glycero-3-phosphocholine + (9Z,12Z,15Z)-Octadecatrienoic acid (R07860, EC 3.1.1.32). Catalysed by phospholipase A1/A2: CKQ53_03930.
* ADP <=> ATP. ATP + NDP <=> ADP + Nucleoside triphosphate (R00331, EC 2.7.4.6). Catalysed by nucleoside-diphosphate kinase: CKQ53_17740.
* L-Glutamate 5-semialdehyde <=> L-Glutamyl 5-phosphate. L-Glutamate 5-semialdehyde + Orthophosphate + NADP+ <=> L-Glutamyl 5-phosphate + NADPH + H+ (R03313, EC 1.2.1.41). Catalysed by glutamate-5-semialdehyde dehydrogenase: proA (CKQ53_01390).
* N-Acetyl-L-glutamate 5-semialdehyde <=> N-Acetyl-L-glutamate 5-phosphate. N-Acetyl-L-glutamate 5-semialdehyde + Orthophosphate + NADP+ <=> N-Acetyl-L-glutamate 5-phosphate + NADPH + H+ (R03443, EC 1.2.1.38). Catalysed by N-acetyl-gamma-glutamyl-phosphate reductase: CKQ53_06010.
* L-Ornithine <=> Putrescine. L-Ornithine <=> Putrescine + CO2 (R00670, EC 4.1.1.17). Catalysed by ornithine decarboxylase: CKQ53_08900.
* S-Adenosylmethioninamine + Putrescine <=> Spermidine. S-Adenosylmethioninamine + Putrescine <=> 5'-Methylthioadenosine + Spermidine (R01920, EC 2.5.1.16). Catalysed by spermidine synthase: CKQ53_00565.
* sn-Glycerol 3-phosphate <=> Glycerone phosphate. sn-Glycerol 3-phosphate + NAD+ <=> Glycerone phosphate + NADH + H+ (R00842, EC 1.1.1.94). Catalysed by glycerol-3-phosphate dehydrogenase (NAD(P)+): CKQ53_05935.
* sn-Glycerol 3-phosphate <=> Glycerone phosphate. sn-Glycerol 3-phosphate + NADP+ <=> Glycerone phosphate + NADPH + H+ (R00844, EC 1.1.1.94). Catalysed by glycerol-3-phosphate dehydrogenase (NAD(P)+): CKQ53_05935.
* sn-Glycerol 3-phosphate <=> Glycerone phosphate. sn-Glycerol 3-phosphate + FAD <=> Glycerone phosphate + FADH2 (R00848, EC 1.1.5.3). Catalysed by glycerol-3-phosphate dehydrogenase: CKQ53_03875.
* sn-Glycerol 3-phosphate <=> 1-Acyl-sn-glycerol 3-phosphate. sn-Glycerol 3-phosphate + Acyl-CoA <=> 1-Acyl-sn-glycerol 3-phosphate + CoA (R00851, EC 2.3.1.15). Catalysed by glycerol-3-phosphate O-acyltransferase: CKQ53_07640.
* sn-Glycerol 3-phosphate <=> 1-Acyl-sn-glycerol 3-phosphate. Acyl phosphate + sn-Glycerol 3-phosphate <=> 1-Acyl-sn-glycerol 3-phosphate + Orthophosphate (R12241, EC 2.3.1.275). Catalysed by acyl phosphate:glycerol-3-phosphate acyltransferase: CKQ53_01910.
* D-Ribulose 5-phosphate <=> D-Xylulose 5-phosphate (R01529, EC 5.1.3.1). Catalysed by ribulose-phosphate 3-epimerase: CKQ53_03695.
* 2-Polyprenyl-6-methoxyphenol <=> 2-Polyprenyl-6-methoxy-1,4-benzoquinone. 2-Polyprenyl-6-methoxyphenol + Oxygen <=> 2-Polyprenyl-6-methoxy-1,4-benzoquinone + H2O (R08773, EC 1.14.13.-). Catalysed by 2-octaprenyl-6-methoxyphenol hydroxylase: CKQ53_07280.
* 2-Polyprenyl-6-methoxy-1,4-benzoquinone <=> 2-Polyprenyl-3-methyl-6-methoxy-1,4-benzoquinone. 2-Polyprenyl-6-methoxy-1,4-benzoquinone + S-Adenosyl-L-methionine <=> 2-Polyprenyl-3-methyl-6-methoxy-1,4-benzoquinone + S-Adenosyl-L-homocysteine (R08774). Catalysed by demethylmenaquinone methyltransferase / 2-methoxy-6-polyprenyl-1,4-benzoquinol methylase: CKQ53_06030.
* 2-Polyprenyl-3-methyl-6-methoxy-1,4-benzoquinone <=> 2-Polyprenyl-3-methyl-5-hydroxy-6-methoxy-1,4-benzoquinone. 2-Polyprenyl-3-methyl-6-methoxy-1,4-benzoquinone + Reduced acceptor + Oxygen <=> 2-Polyprenyl-3-methyl-5-hydroxy-6-methoxy-1,4-benzoquinone + Acceptor + H2O (R08775, EC 1.14.13.-). Catalysed by 3-demethoxyubiquinol 3-hydroxylase: ubiF.
* D-Fructose 6-phosphate <=> D-Fructose 1,6-bisphosphate. ATP + D-Fructose 6-phosphate <=> ADP + D-Fructose 1,6-bisphosphate (R00756, EC 2.7.1.11). Catalysed by 6-phosphofructokinase 1: pfkA (CKQ53_04460), CKQ53_08845.
* D-Fructose 1,6-bisphosphate <=> Glycerone phosphate + D-Glyceraldehyde 3-phosphate (R01068, EC 4.1.2.13). Catalysed by fructose-bisphosphate aldolase, class II: CKQ53_02910.
* D-Glyceraldehyde 3-phosphate <=> Glycerone phosphate (R01015, EC 5.3.1.1). Catalysed by triosephosphate isomerase (TIM): CKQ53_04445.
* D-Glyceraldehyde 3-phosphate <=> 3-Phospho-D-glyceroyl phosphate. D-Glyceraldehyde 3-phosphate + Orthophosphate + NAD+ <=> 3-Phospho-D-glyceroyl phosphate + NADH + H+ (R01061, EC 1.2.1.12). Catalysed by glyceraldehyde 3-phosphate dehydrogenase (phosphorylating): gap (CKQ53_14315).
* D-Glyceraldehyde 3-phosphate + D-Fructose 6-phosphate <=> D-Erythrose 4-phosphate + D-Xylulose 5-phosphate. D-Fructose 6-phosphate + D-Glyceraldehyde 3-phosphate <=> D-Erythrose 4-phosphate + D-Xylulose 5-phosphate (R01067, EC 2.2.1.1). Catalysed by transketolase: tkt (CKQ53_02925).
* D-Glyceraldehyde 3-phosphate + Sedoheptulose 7-phosphate <=> D-Xylulose 5-phosphate + D-Ribose 5-phosphate. Sedoheptulose 7-phosphate + D-Glyceraldehyde 3-phosphate <=> D-Ribose 5-phosphate + D-Xylulose 5-phosphate (R01641, EC 2.2.1.1). Catalysed by transketolase: tkt.
* D-Ribose 5-phosphate <=> 5-Phospho-alpha-D-ribose 1-diphosphate. ATP + D-Ribose 5-phosphate <=> AMP + 5-Phospho-alpha-D-ribose 1-diphosphate (R01049, EC 2.7.6.1). Catalysed by ribose-phosphate pyrophosphokinase: CKQ53_13945.
* D-Ribose 5-phosphate <=> D-Ribulose 5-phosphate (R01056, EC 5.3.1.6). Catalysed by ribose 5-phosphate isomerase A: CKQ53_02880.
* D-Glyceraldehyde 3-phosphate + Sedoheptulose 7-phosphate <=> D-Erythrose 4-phosphate + D-Fructose 6-phosphate. Sedoheptulose 7-phosphate + D-Glyceraldehyde 3-phosphate <=> D-Erythrose 4-phosphate + D-Fructose 6-phosphate (R08575, EC 2.2.1.2). Catalysed by transaldolase: tal (CKQ53_02765), tal (CKQ53_08535).
* D-Fructose 6-phosphate <=> D-Fructose 1,6-bisphosphate. D-Fructose 1,6-bisphosphate + H2O <=> D-Fructose 6-phosphate + Orthophosphate (R00762, EC 3.1.3.11). Catalysed by fructose-1,6-bisphosphatase II: glpX (CKQ53_04425).
* 2-Oxoadipate <=> Glutaryl-CoA. 2-Oxoadipate + CoA + NAD+ <=> Glutaryl-CoA + CO2 + NADH + H+ (R01933, EC 1.2.1.-). Catalysed by dihydrolipoyl dehydrogenase: lpdA; 2-oxoglutarate dehydrogenase E2 component (dihydrolipoamide succinyltransferase): CKQ53_10565.
* Indole <=> L-Tryptophan. L-Serine + Indole <=> L-Tryptophan + H2O (R00674, EC 4.2.1.20). Catalysed by tryptophan synthase alpha chain: CKQ53_14135; tryptophan synthase beta chain: trpB.
* S-Adenosyl-L-methionine <=> S-Adenosylmethioninamine. S-Adenosyl-L-methionine + H+ <=> S-Adenosylmethioninamine + CO2 (R00178, EC 4.1.1.50). Catalysed by S-adenosylmethionine decarboxylase: CKQ53_00570.
* L-Arginine <=> Agmatine. L-Arginine <=> Agmatine + CO2 (R00566, EC 4.1.1.19). Catalysed by arginine decarboxylase: CKQ53_02935.
* Agmatine <=> N-Carbamoylputrescine. Agmatine + H2O <=> N-Carbamoylputrescine + Ammonia (R01416, EC 3.5.3.12). Catalysed by agmatine deiminase: aguA (CKQ53_04450).
* Prephenate <=> 3-(4-Hydroxyphenyl)pyruvate. Prephenate + NAD+ <=> 3-(4-Hydroxyphenyl)pyruvate + CO2 + NADH + H+ (R01728, EC 1.3.1.12). Catalysed by chorismate mutase / prephenate dehydrogenase: tyrA.
* Isocitrate <=> Oxalosuccinate. Isocitrate + NADP+ <=> Oxalosuccinate + NADPH + H+ (R01899, EC 1.1.1.42). Catalysed by isocitrate dehydrogenase: CKQ53_14635.
* Oxalosuccinate <=> 2-Oxoglutarate. Oxalosuccinate <=> 2-Oxoglutarate + CO2 (R00268, EC 1.1.1.42). Catalysed by isocitrate dehydrogenase: CKQ53_14635.
* (S)-Malate <=> Oxaloacetate. (S)-Malate + Quinone <=> Oxaloacetate + Hydroquinone (R00361, EC 1.1.5.4). Catalysed by malate dehydrogenase (quinone): mqo (CKQ53_16990).
* (S)-Malate <=> Fumarate. (S)-Malate <=> Fumarate + H2O (R01082, EC 4.2.1.2). Catalysed by fumarate hydratase, class I: CKQ53_08635; fumarate hydratase, class II: fumC (CKQ53_13695).
* D-Glucose 1-phosphate <=> alpha-D-Glucose 6-phosphate (R00959, EC 5.4.2.2). Catalysed by phosphoglucomutase: CKQ53_10475.
* alpha-D-Glucose 6-phosphate <=> beta-D-Glucose 6-phosphate (R02739, EC 5.1.3.15, 5.3.1.9). Catalysed by glucose-6-phosphate 1-epimerase: CKQ53_14320; glucose-6-phosphate isomerase: CKQ53_03285.
* beta-D-Glucose 6-phosphate <=> D-Glucono-1,5-lactone 6-phosphate. beta-D-Glucose 6-phosphate + NADP+ <=> D-Glucono-1,5-lactone 6-phosphate + NADPH + H+ (R02736, EC 1.1.1.363, 1.1.1.49). Catalysed by glucose-6-phosphate 1-dehydrogenase: zwf (CKQ53_14830).
* D-Glucono-1,5-lactone 6-phosphate <=> 6-Phospho-D-gluconate. D-Glucono-1,5-lactone 6-phosphate + H2O <=> 6-Phospho-D-gluconate (R02035, EC 3.1.1.31). Catalysed by 6-phosphogluconolactonase: CKQ53_10715.
* 6-Phospho-D-gluconate <=> D-Ribulose 5-phosphate. 6-Phospho-D-gluconate + NADP+ <=> D-Ribulose 5-phosphate + CO2 + NADPH + H+ (R01528, EC 1.1.1.44). Catalysed by 6-phosphogluconate dehydrogenase: CKQ53_10860.
* 6-Phospho-D-gluconate <=> D-Ribulose 5-phosphate. 6-Phospho-D-gluconate + NAD+ <=> D-Ribulose 5-phosphate + CO2 + NADH + H+ (R10221, EC 1.1.1.343). Catalysed by 6-phosphogluconate dehydrogenase: CKQ53_10860.
* beta-D-Glucose 6-phosphate <=> D-Glucono-1,5-lactone 6-phosphate. beta-D-Glucose 6-phosphate + NAD+ <=> D-Glucono-1,5-lactone 6-phosphate + NADH + H+ (R10907, EC 1.1.1.363). Catalysed by glucose-6-phosphate 1-dehydrogenase: zwf.
* alpha-D-Glucose 6-phosphate <=> beta-D-Fructose 6-phosphate (R02740, EC 5.3.1.9). Catalysed by glucose-6-phosphate isomerase: CKQ53_03285.
* alpha-D-Glucose 6-phosphate <=> D-Fructose 6-phosphate (R13199, EC 5.3.1.9). Catalysed by glucose-6-phosphate isomerase: CKQ53_03285.
* D-Glucose 1-phosphate <=> D-Glucose 6-phosphate (R08639, EC 5.4.2.2). Catalysed by phosphoglucomutase: CKQ53_10475.
* D-Glucose 6-phosphate <=> D-Glucose. ATP + D-Glucose <=> ADP + D-Glucose 6-phosphate (R00299, EC 2.7.1.2). Catalysed by glucokinase: CKQ53_05455.
* D-Gluconic acid <=> 6-Phospho-D-gluconate. ATP + D-Gluconic acid <=> ADP + 6-Phospho-D-gluconate (R01737, EC 2.7.1.12). Catalysed by gluconokinase: idnK (CKQ53_08675).
* D-Glucose <=> D-Glucono-1,5-lactone. D-Glucose + Ubiquinone <=> D-Glucono-1,5-lactone + Ubiquinol (R06620, EC 1.1.5.2). Catalysed by quinoprotein glucose dehydrogenase: CKQ53_11705.
* D-Glucose 6-phosphate <=> D-Fructose 6-phosphate (R00771, EC 5.3.1.9). Catalysed by glucose-6-phosphate isomerase: CKQ53_03285.
* 1D-myo-Inositol 3-phosphate <=> myo-Inositol. 1D-myo-Inositol 3-phosphate + H2O <=> myo-Inositol + Orthophosphate (R01187, EC 3.1.3.25). Catalysed by myo-inositol-1(or 4)-monophosphatase: CKQ53_17775.
* Starch <=> D-Glucose 1-phosphate. Starch + Orthophosphate <=> Amylose + D-Glucose 1-phosphate (R02111, EC 2.4.1.1). Catalysed by 4-alpha-glucanotransferase: CKQ53_03850.
* alpha,alpha-Trehalose <=> D-Glucose. alpha,alpha-Trehalose + H2O <=> 2 D-Glucose (R00010, EC 3.2.1.28). Catalysed by alpha,alpha-trehalase: treA (CKQ53_15340).
* L-Homoserine <=> O-Succinyl-L-homoserine. Succinyl-CoA + L-Homoserine <=> CoA + O-Succinyl-L-homoserine (R01777, EC 2.3.1.46). Catalysed by homoserine O-succinyltransferase/O-acetyltransferase: CKQ53_03300.
* O-Succinyl-L-homoserine <=> Succinate + L-Cystathionine. O-Succinyl-L-homoserine + L-Cysteine <=> L-Cystathionine + Succinate (R03260, EC 2.5.1.48). Catalysed by cystathionine gamma-synthase: CKQ53_04360.
* Succinate <=> Fumarate. Succinate + NAD+ <=> Fumarate + NADH + H+ (R00402, EC 1.3.1.6). Catalysed by fumarate reductase (NADH): CKQ53_17280.
* Succinate <=> Succinyl-CoA. ATP + Succinate + CoA <=> ADP + Orthophosphate + Succinyl-CoA (R00405, EC 6.2.1.5). Catalysed by succinyl-CoA synthetase alpha subunit: CKQ53_10575; succinyl-CoA synthetase beta subunit: CKQ53_10570.
* Succinate <=> Fumarate. Quinone + Succinate <=> Hydroquinone + Fumarate (R02164, EC 1.3.5.1). Catalysed by succinate dehydrogenase flavoprotein subunit: CKQ53_10550; succinate dehydrogenase iron-sulfur subunit: sdhB (CKQ53_10555); succinate dehydrogenase cytochrome b subunit: CKQ53_10540; succinate dehydrogenase membrane anchor subunit: sdhD (CKQ53_10545); succinate dehydrogenase flavoprotein subunit: CKQ53_03245; succinate dehydrogenase iron-sulfur subunit: CKQ53_03250; succinate dehydrogenase subunit C: CKQ53_03255; succinate dehydrogenase subunit D: CKQ53_03260.
* L-Threonine <=> 2-Oxobutanoate. L-Threonine <=> 2-Oxobutanoate + Ammonia (R00996, EC 4.3.1.19). Catalysed by threonine dehydratase: ilvA.
* Fe-coproporphyrin III <=> Coproporphyrin III. Fe-coproporphyrin III + 2 H+ <=> Coproporphyrin III + Fe2+ (R11329, EC 4.99.1.9). Catalysed by protoporphyrin/coproporphyrin ferrochelatase: CKQ53_09880.
* Aminofructose 6-phosphate <=> Iminoerythrose 4-phosphate. Aminofructose 6-phosphate + D-Ribose 5-phosphate <=> Iminoerythrose 4-phosphate + Sedoheptulose 7-phosphate (R06590, EC 2.2.1.1). Catalysed by transketolase: tkt.
* AMP <=> ADP. ATP + AMP <=> 2 ADP (R00127, EC 2.7.4.3). Catalysed by adenylate kinase: CKQ53_09875.
* IMP <=> 1-(5'-Phosphoribosyl)-5-formamido-4-imidazolecarboxamide. IMP + H2O <=> 1-(5'-Phosphoribosyl)-5-formamido-4-imidazolecarboxamide (R01127, EC 3.5.4.10). Catalysed by phosphoribosylaminoimidazolecarboxamide formyltransferase / IMP cyclohydrolase: purH (CKQ53_06290).
* IMP <=> Xanthosine 5'-phosphate. IMP + NAD+ + H2O <=> Xanthosine 5'-phosphate + NADH + H+ (R01130, EC 1.1.1.205). Catalysed by IMP dehydrogenase: CKQ53_17675.
* Xanthosine 5'-phosphate <=> Xanthine. Xanthosine 5'-phosphate + Diphosphate <=> Xanthine + 5-Phospho-alpha-D-ribose 1-diphosphate (R02142, EC 2.4.2.22, 2.4.2.8). Catalysed by hypoxanthine phosphoribosyltransferase: CKQ53_00535; xanthine phosphoribosyltransferase: CKQ53_01425.
* Xanthosine 5'-phosphate <=> Xanthosine. Xanthosine 5'-phosphate + H2O <=> Xanthosine + Orthophosphate (R02719, EC 3.1.3.5). Catalysed by 5'-nucleotidase / UDP-sugar diphosphatase: ushA (CKQ53_09890).
* Xanthosine <=> Xanthine. Xanthosine + Orthophosphate <=> Xanthine + alpha-D-Ribose 1-phosphate (R02297, EC 2.4.2.1). Catalysed by purine-nucleoside phosphorylase: CKQ53_11660; purine-nucleoside phosphorylase: deoD (CKQ53_08015); purine/pyrimidine-nucleoside phosphorylase: CKQ53_09480.
* L-Asparagine <=> L-Aspartate. L-Asparagine + H2O <=> L-Aspartate + Ammonia (R00485, EC 3.5.1.1). Catalysed by L-asparaginase: CKQ53_14295; L-asparaginase / beta-aspartyl-peptidase: CKQ53_05750.
* Sulfate <=> Adenylyl sulfate. ATP + Sulfate <=> Diphosphate + Adenylyl sulfate (R00529, EC 2.7.7.4). Catalysed by sulfate adenylyltransferase subunit 1: CKQ53_01770; sulfate adenylyltransferase subunit 2: CKQ53_01775.
* L-Asparagine <=> L-Aspartate. ATP + L-Aspartate + L-Glutamine + H2O <=> AMP + Diphosphate + L-Asparagine + L-Glutamate (R00578, EC 6.3.5.4). Catalysed by asparagine synthase (glutamine-hydrolysing): asnB (CKQ53_10415).
* N-Acetylornithine <=> L-Ornithine. N-Acetylornithine + H2O <=> Acetate + L-Ornithine (R00669, EC 3.5.1.16). Catalysed by acetylornithine deacetylase: CKQ53_06005.
* Ethanol <=> Acetaldehyde. Ethanol + NADP+ <=> Acetaldehyde + NADPH + H+ (R00746, EC 1.1.1.2). Catalysed by alcohol dehydrogenase (NADP+): CKQ53_16590.
* Ethanol <=> Acetaldehyde. Ethanol + NAD+ <=> Acetaldehyde + NADH + H+ (R00754, EC 1.1.1.1). Catalysed by S-(hydroxymethyl)glutathione dehydrogenase / alcohol dehydrogenase: CKQ53_15540; alcohol dehydrogenase, propanol-preferring: CKQ53_14550; alcohol dehydrogenase: CKQ53_13445.
* 5-Phosphoribosylamine <=> 5-Phospho-alpha-D-ribose 1-diphosphate. 5-Phosphoribosylamine + Diphosphate + L-Glutamate <=> L-Glutamine + 5-Phospho-alpha-D-ribose 1-diphosphate + H2O (R01072, EC 2.4.2.14). Catalysed by amidophosphoribosyltransferase: CKQ53_16865.
* L-Leucine <=> 4-Methyl-2-oxopentanoate. L-Leucine + 2-Oxoglutarate <=> 4-Methyl-2-oxopentanoate + L-Glutamate (R01090, EC 2.6.1.42). Catalysed by branched-chain amino acid aminotransferase: CKQ53_04260.
* Butanoyl-CoA <=> Crotonoyl-CoA. Butanoyl-CoA + FAD <=> FADH2 + Crotonoyl-CoA (R01175, EC 1.3.8.7). Catalysed by acyl-CoA dehydrogenase: CKQ53_00685, CKQ53_00705, CKQ53_00800.
* Phenyllactate <=> Phenylpyruvate. Phenyllactate + NAD+ <=> Phenylpyruvate + NADH + H+ (R01370, EC 1.1.1.237). Catalysed by hydroxycarboxylate dehydrogenase B: CKQ53_11480.
* Phenyllactate <=> Phenylpyruvate. Phenyllactate + NADP+ <=> Phenylpyruvate + NADPH + H+ (R01371, EC 1.1.1.237). Catalysed by hydroxycarboxylate dehydrogenase B: CKQ53_11480.
* alpha-D-Glucose <=> beta-D-Glucose (R01602, EC 5.1.3.3). Catalysed by aldose 1-epimerase: galM (CKQ53_10670).
* beta-D-Glucose <=> beta-D-Glucose 6-phosphate. ATP + beta-D-Glucose <=> ADP + beta-D-Glucose 6-phosphate (R01600, EC 2.7.1.2). Catalysed by glucokinase: CKQ53_05455.
* Apo-[acyl-carrier protein] <=> Acyl-carrier protein. CoA + Apo-[acyl-carrier protein] <=> Adenosine 3',5'-bisphosphate + Acyl-carrier protein (R01625, EC 2.7.8.7). Catalysed by holo-[acyl-carrier protein] synthase: acpS (CKQ53_00110); enterobactin synthetase component D / holo-[acyl-carrier protein] synthase: CKQ53_07355.
* alpha-D-Glucose <=> alpha-D-Glucose 6-phosphate. ATP + alpha-D-Glucose <=> ADP + alpha-D-Glucose 6-phosphate (R01786, EC 2.7.1.2). Catalysed by glucokinase: CKQ53_05455.
* N-Acetylornithine <=> N-Acetyl-L-glutamate 5-semialdehyde. N-Acetylornithine + 2-Oxoglutarate <=> N-Acetyl-L-glutamate 5-semialdehyde + L-Glutamate (R02283, EC 2.6.1.11). Catalysed by acetylornithine/N-succinyldiaminopimelate aminotransferase: CKQ53_03670.
* Prunasin <=> Mandelonitrile. Prunasin + H2O <=> Mandelonitrile + D-Glucose (R02558, EC 3.2.1.21). Catalysed by beta-glucosidase: CKQ53_15810.
* (R,R)-Butane-2,3-diol <=> (R)-Acetoin. (R,R)-Butane-2,3-diol + NAD+ <=> (R)-Acetoin + NADH + H+ (R02946, EC 1.1.1.4). Catalysed by meso-butanediol dehydrogenase / (S,S)-butanediol dehydrogenase / diacetyl reductase: CKQ53_01160, CKQ53_01165, CKQ53_10940.
* Prunasin <=> Amygdalin. Prunasin + D-Glucose <=> Amygdalin + H2O (R02985, EC 3.2.1.21). Catalysed by beta-glucosidase: CKQ53_15810.
* (S)-2-Methylbutanoyl-CoA <=> 2-Methylbut-2-enoyl-CoA. (S)-2-Methylbutanoyl-CoA + Acceptor <=> 2-Methylbut-2-enoyl-CoA + Reduced acceptor (R03172, EC 1.3.8.7). Catalysed by acyl-CoA dehydrogenase: CKQ53_00685, CKQ53_00705, CKQ53_00800.
* (R)-3-(4-Hydroxyphenyl)lactate <=> 3-(4-Hydroxyphenyl)pyruvate. (R)-3-(4-Hydroxyphenyl)lactate + NAD+ <=> 3-(4-Hydroxyphenyl)pyruvate + NADH + H+ (R03337, EC 1.1.1.237). Catalysed by hydroxycarboxylate dehydrogenase B: CKQ53_11480.
* (R)-3-(4-Hydroxyphenyl)lactate <=> 3-(4-Hydroxyphenyl)pyruvate. (R)-3-(4-Hydroxyphenyl)lactate + NADP+ <=> 3-(4-Hydroxyphenyl)pyruvate + NADPH + H+ (R03339, EC 1.1.1.237). Catalysed by hydroxycarboxylate dehydrogenase B: CKQ53_11480.
* (S,S)-Butane-2,3-diol <=> (S)-Acetoin. (S,S)-Butane-2,3-diol + NAD+ <=> (S)-Acetoin + NADH + H+ (R03707, EC 1.1.1.76). Catalysed by meso-butanediol dehydrogenase / (S,S)-butanediol dehydrogenase / diacetyl reductase: CKQ53_01160, CKQ53_01165, CKQ53_10940.
* 5'-Phosphoribosyl-N-formylglycinamide <=> 2-(Formamido)-N1-(5'-phosphoribosyl)acetamidine. ATP + 5'-Phosphoribosyl-N-formylglycinamide + L-Glutamine + H2O <=> ADP + Orthophosphate + 2-(Formamido)-N1-(5'-phosphoribosyl)acetamidine + L-Glutamate (R04463, EC 6.3.5.3). Catalysed by phosphoribosylformylglycinamidine synthase: CKQ53_17850.
* 2-(Formamido)-N1-(5'-phosphoribosyl)acetamidine <=> Aminoimidazole ribotide. ATP + 2-(Formamido)-N1-(5'-phosphoribosyl)acetamidine <=> ADP + Orthophosphate + Aminoimidazole ribotide (R04208, EC 6.3.3.1). Catalysed by phosphoribosylformylglycinamidine cyclo-ligase: CKQ53_10140.
* Aminoimidazole ribotide <=> 5-Carboxyamino-1-(5-phospho-D-ribosyl)imidazole. ATP + Aminoimidazole ribotide + HCO3- <=> ADP + Orthophosphate + 5-Carboxyamino-1-(5-phospho-D-ribosyl)imidazole (R07404, EC 6.3.4.18). Catalysed by 5-(carboxyamino)imidazole ribonucleotide synthase: CKQ53_17380.
* 5-Carboxyamino-1-(5-phospho-D-ribosyl)imidazole <=> 1-(5-Phospho-D-ribosyl)-5-amino-4-imidazolecarboxylate (R07405, EC 5.4.99.18). Catalysed by 5-(carboxyamino)imidazole ribonucleotide mutase: purE (CKQ53_17375).
* 1-(5-Phospho-D-ribosyl)-5-amino-4-imidazolecarboxylate <=> 1-(5'-Phosphoribosyl)-5-amino-4-(N-succinocarboxamide)-imidazole. ATP + 1-(5-Phospho-D-ribosyl)-5-amino-4-imidazolecarboxylate + L-Aspartate <=> ADP + Orthophosphate + 1-(5'-Phosphoribosyl)-5-amino-4-(N-succinocarboxamide)-imidazole (R04591, EC 6.3.2.6). Catalysed by phosphoribosylaminoimidazole-succinocarboxamide synthase: CKQ53_10190.
* 1-(5'-Phosphoribosyl)-5-amino-4-(N-succinocarboxamide)-imidazole <=> 1-(5'-Phosphoribosyl)-5-amino-4-imidazolecarboxamide. 1-(5'-Phosphoribosyl)-5-amino-4-(N-succinocarboxamide)-imidazole <=> Fumarate + 1-(5'-Phosphoribosyl)-5-amino-4-imidazolecarboxamide (R04559, EC 4.3.2.2). Catalysed by adenylosuccinate lyase: CKQ53_14660.
* 1-(5'-Phosphoribosyl)-5-amino-4-imidazolecarboxamide <=> 1-(5'-Phosphoribosyl)-5-formamido-4-imidazolecarboxamide. 10-Formyltetrahydrofolate + 1-(5'-Phosphoribosyl)-5-amino-4-imidazolecarboxamide <=> Tetrahydrofolate + 1-(5'-Phosphoribosyl)-5-formamido-4-imidazolecarboxamide (R04560, EC 2.1.2.3). Catalysed by phosphoribosylaminoimidazolecarboxamide formyltransferase / IMP cyclohydrolase: purH.
* 5'-Phosphoribosylglycinamide <=> 5'-Phosphoribosyl-N-formylglycinamide. Formate + ATP + 5'-Phosphoribosylglycinamide <=> ADP + Orthophosphate + 5'-Phosphoribosyl-N-formylglycinamide (R06974, EC 6.3.1.21). Catalysed by phosphoribosylglycinamide formyltransferase 2: CKQ53_14815.
* 2-Octaprenyl-6-methoxy-1,4-benzoquinone <=> 2-Octaprenyl-3-methyl-6-methoxy-1,4-benzoquinone. 2-Octaprenyl-6-methoxy-1,4-benzoquinone + S-Adenosyl-L-methionine <=> 2-Octaprenyl-3-methyl-6-methoxy-1,4-benzoquinone + S-Adenosyl-L-homocysteine (R04990). Catalysed by demethylmenaquinone methyltransferase / 2-methoxy-6-polyprenyl-1,4-benzoquinol methylase: CKQ53_06030.
* 2-Octaprenyl-3-methyl-5-hydroxy-6-methoxy-1,4-benzoquinone <=> Ubiquinone-8. 2-Octaprenyl-3-methyl-5-hydroxy-6-methoxy-1,4-benzoquinone + S-Adenosyl-L-methionine <=> Ubiquinone-8 + S-Adenosyl-L-homocysteine (R05614, EC 2.1.1.64). Catalysed by 2-polyprenyl-6-hydroxyphenyl methylase / 3-demethylubiquinone-9 3-methyltransferase: CKQ53_09980.
* meso-2,3-Butanediol <=> (R)-Acetoin. meso-2,3-Butanediol + NAD+ <=> (R)-Acetoin + NADH + H+ (R10505, EC 1.1.1.-). Catalysed by meso-butanediol dehydrogenase / (S,S)-butanediol dehydrogenase / diacetyl reductase: CKQ53_01160, CKQ53_01165, CKQ53_10940.
* Tabtoxinine-beta-lactam <=> N1-Acetyl-tabtoxinine-beta-lactam. Acetyl-CoA + Tabtoxinine-beta-lactam <=> CoA + N1-Acetyl-tabtoxinine-beta-lactam (R10893, EC 2.3.1.-). Catalysed by acetyltransferase: CKQ53_06140.
* Links Sinigrin and Sinigrin-6-phosphate. Sinigrin + Protein N(pi)-phospho-L-histidine <=> Sinigrin-6-phosphate + Protein histidine (R13791, EC 2.7.1.-). Catalysed by beta-glucoside PTS system EIICBA component: CKQ53_12545.
* UDP-glucose <=> D-Glucose 1-phosphate. UTP + D-Glucose 1-phosphate <=> Diphosphate + UDP-glucose (R00289, EC 2.7.7.9). Catalysed by UTP--glucose-1-phosphate uridylyltransferase: CKQ53_10855, galU (CKQ53_14230).
* D-Fructose <=> D-Fructose 6-phosphate. ATP + D-Fructose <=> ADP + D-Fructose 6-phosphate (R00760, EC 2.7.1.4). Catalysed by fructokinase: CKQ53_06920.
* Sucrose <=> D-Fructose. Sucrose + H2O <=> D-Fructose + D-Glucose (R00801, EC 3.2.1.20, 3.2.1.26). Catalysed by alpha-glucosidase: CKQ53_16230; beta-fructofuranosidase: CKQ53_05390, CKQ53_06905.
* UDP-glucose <=> alpha,alpha'-Trehalose 6-phosphate. UDP-glucose + alpha-D-Glucose 6-phosphate <=> UDP + alpha,alpha'-Trehalose 6-phosphate (R02737, EC 2.4.1.15). Catalysed by trehalose 6-phosphate synthase: CKQ53_00900, CKQ53_04100.
* alpha,alpha'-Trehalose 6-phosphate <=> alpha,alpha-Trehalose. alpha,alpha'-Trehalose 6-phosphate + H2O <=> alpha,alpha-Trehalose + Orthophosphate (R02778, EC 3.1.3.12). Catalysed by trehalose 6-phosphate phosphatase: otsB (CKQ53_00905), CKQ53_04095.
* Enzyme N6-(dihydrolipoyl)lysine + NAD+ <=> Enzyme N6-(lipoyl)lysine + NADH + H+ (R07618, EC 1.8.1.4). Catalysed by dihydrolipoyl dehydrogenase: lpdA.
* Sinigrin-6-phosphate + H2O <=> Allyl isothiocyanate + Sulfate + D-Glucose 6-phosphate (R13792, EC 3.2.1.86). Catalysed by 6-phospho-beta-glucosidase: CKQ53_12550, CKQ53_13665.

## Other genes on the map
* CKQ53_03870: thiosulfate sulfurtransferase GlpE [K02439; EC 2.8.1.1]
* CKQ53_12210: phosphate acetyltransferase PlsX [K03621; EC 2.3.1.274]
* aguB (CKQ53_04455): N-carbamoylputrescine amidase [K12251; EC 3.5.1.53]
* CKQ53_07985: SCP2 domain-containing protein [K24843]
* CKQ53_11520: diaminopimelate decarboxylase [K28705; EC 4.1.1.-]

## Modules complete in this genome
* Valine/isoleucine biosynthesis, pyruvate => valine / 2-oxobutanoate => isoleucine (M00019)
* Cysteine biosynthesis, serine => cysteine (M00021)
* Shikimate pathway, phosphoenolpyruvate + erythrose-4P => chorismate (M00022)
* Phenylalanine biosynthesis, chorismate => phenylpyruvate => phenylalanine (M00024)
* Riboflavin biosynthesis, plants and bacteria, GTP => riboflavin/FMN/FAD (M00125)
* C10-C20 isoprenoid biosynthesis, bacteria (M00364)
* Histidine biosynthesis, PRPP => histidine (M00026)
* Ubiquinone biosynthesis, prokaryotes, chorismate (+ polyprenyl-PP) => ubiquinol (M00117)
* Pantothenate biosynthesis, valine/L-aspartate => pantothenate (M00119)
* Threonine biosynthesis, aspartate => homoserine => threonine (M00018)
* Heme biosynthesis, plants and bacteria, glutamate => heme (M00121)
* C5 isoprenoid biosynthesis, non-mevalonate pathway (M00096)
* Leucine biosynthesis, 2-oxoisovalerate => 2-oxoisocaproate (M00432)
* Siroheme biosynthesis, glutamyl-tRNA => siroheme (M00846)
* dTDP-L-Rha biosynthesis, Glc-1P => dTDP-L-Rha (M00793)
* Ubiquinone biosynthesis, O2-independent, prokaryotes, chorismate (+ polyprenyl-PP) => ubiquinol (M00989)
